A KEGG organism pathway
Organism: Bifidobacterium breve UCC2003 (Prokaryotes > Bacteria > Actinomycetota > Bifidobacterium) (part 3 of 4)
Projected from a reference pathway through KEGG orthologs, so not all of it need apply to this organism.

[Reaction sequence 44 (genes listed for only part of it)]
(3) Rhamnosyl-N-acetyl-glucosaminyl-decaprenyl diphosphate + UDP-alpha-D-galactofuranose <=> Glycolipid 3. UDP-alpha-D-galactofuranose + Rhamnosyl-N-acetyl-glucosaminyl-decaprenyl diphosphate <=> UDP + Glycolipid 3 (R12078, EC 2.4.1.287). Catalysed by rhamnopyranosyl-N-acetylglucosaminyl-diphospho-decaprenol beta-1,3/1,4-galactofuranosyltransferase: Bbr_1327.
(4) Glycolipid 3 <=> Glycolipid 4. UDP-alpha-D-galactofuranose + Glycolipid 3 <=> UDP + Glycolipid 4 (R12079, EC 2.4.1.287). Catalysed by rhamnopyranosyl-N-acetylglucosaminyl-diphospho-decaprenol beta-1,3/1,4-galactofuranosyltransferase: Bbr_1327.
(5) Glycolipid 4 <=> Glycolipid 5. Reaction R12080. No gene is listed for this step.

[Further reactions]
  Propanoyl-CoA <=> (S)-Methylmalonyl-CoA. ATP + Propanoyl-CoA + HCO3- <=> ADP + Orthophosphate + (S)-Methylmalonyl-CoA (R01859, EC 6.4.1.3). Catalysed by propionyl-CoA carboxylase beta subunit: accD (Bbr_1720); acetyl-CoA/propionyl-CoA/long-chain acyl-CoA carboxylase, biotin carboxylase, biotin carboxyl carrier protein: accC.
  Acetaldehyde <=> Acetyl-CoA. Acetaldehyde + CoA + NAD+ <=> Acetyl-CoA + NADH + H+ (R00228, EC 1.2.1.10). Catalysed by acetaldehyde dehydrogenase / alcohol dehydrogenase: adh2 (Bbr_1645).
  Phosphoenolpyruvate <=> Oxaloacetate. Orthophosphate + Oxaloacetate <=> H2O + Phosphoenolpyruvate + CO2 (R00345, EC 4.1.1.31). Catalysed by phosphoenolpyruvate carboxylase: ppc (Bbr_0052).
  2-Oxoglutarate <=> L-Glutamate. L-Glutamate + NADP+ + H2O <=> 2-Oxoglutarate + Ammonia + NADPH + H+ (R00248, EC 1.4.1.13, 1.4.1.4). Catalysed by glutamate dehydrogenase (NADP+): gdhA (Bbr_0012); glutamate synthase (NADPH) large chain: gltB (Bbr_0936); glutamate synthase (NADPH) small chain: gltD (Bbr_0937).
  5'-Methylthioadenosine <=> 5-Methylthio-D-ribose. 5'-Methylthioadenosine + H2O <=> Adenine + 5-Methylthio-D-ribose (R01401, EC 3.2.2.9). Catalysed by adenosylhomocysteine nucleosidase: pfs.
  5'-Methylthioadenosine <=> S-Methyl-5-thio-D-ribose 1-phosphate. 5'-Methylthioadenosine + Orthophosphate <=> Adenine + S-Methyl-5-thio-D-ribose 1-phosphate (R01402, EC 2.4.2.28). Catalysed by purine-nucleoside/S-methyl-5'-thioadenosine phosphorylase / adenosine deaminase: Bbr_1704.
  D-Glycerate <=> 2-Phospho-D-glycerate. D-Glycerate + ATP <=> 2-Phospho-D-glycerate + ADP (R08572, EC 2.7.1.165). Catalysed by glycerate 2-kinase: glxK (Bbr_1227).
  L-Glutamate <=> L-Glutamyl-tRNA(Glu). tRNA(Glu) + L-Glutamate + ATP <=> L-Glutamyl-tRNA(Glu) + Diphosphate + AMP (R05578, EC 6.1.1.17). Catalysed by glutamyl-tRNA synthetase: gltX1 (Bbr_0196).
  2-Phosphoglycolate <=> Glycolate. 2-Phosphoglycolate + H2O <=> Glycolate + Orthophosphate (R01334, EC 3.1.3.18). Catalysed by phosphoglycolate phosphatase: Bbr_1030, gph (Bbr_1424).
  Glycine <=> Ammonia. Glycine + Tetrahydrofolate + NAD+ <=> 5,10-Methylenetetrahydrofolate + Ammonia + CO2 + NADH + H+ (R01221, EC 1.4.1.27). Catalysed by dihydrolipoyl dehydrogenase: pdhD; glycine cleavage system H protein: gcvH (Bbr_0481).
  3-Ketoglutaryl-[acp] methyl ester <=> 3-Hydroxyglutaryl-[acp] methyl ester. 3-Ketoglutaryl-[acp] methyl ester + NADPH + H+ <=> 3-Hydroxyglutaryl-[acp] methyl ester + NADP+ (R10116, EC 1.1.1.100). Catalysed by 3-oxoacyl-[acyl-carrier protein] reductase: fabG.
  3-Ketopimeloyl-[acp] methyl ester <=> 3-Hydroxypimeloyl-[acp] methyl ester. 3-Ketopimeloyl-[acp] methyl ester + NADPH + H+ <=> 3-Hydroxypimeloyl-[acp] methyl ester + NADP+ (R10120, EC 1.1.1.100). Catalysed by 3-oxoacyl-[acyl-carrier protein] reductase: fabG.
  Guanosine <=> alpha-D-Ribose 1-phosphate. Guanosine + Orthophosphate <=> Guanine + alpha-D-Ribose 1-phosphate (R02147, EC 2.4.2.1). Catalysed by purine-nucleoside/S-methyl-5'-thioadenosine phosphorylase / adenosine deaminase: Bbr_1704.
  Riboflavin <=> FMN. ATP + Riboflavin <=> ADP + FMN (R00549, EC 2.7.1.26). Catalysed by riboflavin kinase / FMN adenylyltransferase: ribF (Bbr_1604).
  FMN <=> FAD. ATP + FMN <=> Diphosphate + FAD (R00161, EC 2.7.7.2). Catalysed by riboflavin kinase / FMN adenylyltransferase: ribF.
  1-Deoxy-D-xylulose 5-phosphate + Iminoglycine + Thiocarboxy-[sulfur-carrier protein] <=> 2-[(2R,5Z)-2-Carboxy-4-methylthiazol-5(2H)-ylidene]ethyl phosphate. 1-Deoxy-D-xylulose 5-phosphate + Iminoglycine + Thiocarboxy-[sulfur-carrier protein] <=> 2-[(2R,5Z)-2-Carboxy-4-methylthiazol-5(2H)-ylidene]ethyl phosphate + Sulfur-carrier protein + 2 H2O (R10247, EC 2.8.1.10). Catalysed by thiazole synthase: thiG (Bbr_0694).
  Aminoimidazole ribotide <=> 4-Amino-2-methyl-5-(phosphooxymethyl)pyrimidine. Aminoimidazole ribotide + S-Adenosyl-L-methionine <=> 4-Amino-2-methyl-5-(phosphooxymethyl)pyrimidine + 5'-Deoxyadenosine + L-Methionine + Formate + CO (R03472, EC 4.1.99.17). Catalysed by phosphomethylpyrimidine synthase: thiE_thiC (Bbr_1312).
  1,4-Dihydroxy-2-naphthoate + all-trans-Polyprenyl diphosphate <=> Demethylmenaquinol. all-trans-Polyprenyl diphosphate + 1,4-Dihydroxy-2-naphthoate <=> Demethylmenaquinol + Diphosphate + CO2 (R10757, EC 2.5.1.74). Catalysed by 1,4-dihydroxy-2-naphthoate polyprenyltransferase: menA (Bbr_1575).
  (Z)-But-2-ene-1,2,3-tricarboxylate <=> (2S,3R)-3-Hydroxybutane-1,2,3-tricarboxylate. (2S,3R)-3-Hydroxybutane-1,2,3-tricarboxylate <=> (Z)-But-2-ene-1,2,3-tricarboxylate + H2O (R04425, EC 4.2.1.99). Catalysed by aconitate hydratase A / 2-methylisocitrate dehydratase: acn.
  L-Leucine <=> 4-Methyl-2-oxopentanoate. L-Leucine + 2-Oxoglutarate <=> 4-Methyl-2-oxopentanoate + L-Glutamate (R01090, EC 2.6.1.42). Catalysed by branched-chain amino acid aminotransferase: ilvE.
  Oxaloacetate <=> L-Aspartate. L-Aspartate + 2-Oxoglutarate <=> Oxaloacetate + L-Glutamate (R00355, EC 2.6.1.1). Catalysed by aspartate aminotransferase: aspC; aspartate aminotransferase: Bbr_0988.
  Pyruvate <=> L-Alanine. L-Alanine + 2-Oxoglutarate <=> Pyruvate + L-Glutamate (R00258, EC 2.6.1.2). Catalysed by alanine-synthesizing transaminase: Bbr_0999.
  Indoleglycerol phosphate <=> Indole. Indoleglycerol phosphate <=> Indole + D-Glyceraldehyde 3-phosphate (R02340, EC 4.2.1.20). Catalysed by tryptophan synthase alpha chain: trpA (Bbr_1043); tryptophan synthase beta chain: trpBC (Bbr_1044).
  5,10-Methylenetetrahydrofolate <=> 5-Methyltetrahydrofolate. 5-Methyltetrahydrofolate + NAD+ <=> 5,10-Methylenetetrahydrofolate + NADH + H+ (R07168, EC 1.5.1.54). Catalysed by methylenetetrahydrofolate reductase (NADH): metF (Bbr_0970).
  2-Oxo-3-hydroxy-4-phosphobutanoate <=> O-Phospho-4-hydroxy-L-threonine. O-Phospho-4-hydroxy-L-threonine + 2-Oxoglutarate <=> 2-Oxo-3-hydroxy-4-phosphobutanoate + L-Glutamate (R05085, EC 2.6.1.52). Catalysed by phosphoserine aminotransferase: serC.
  Adenosine <=> Inosine. Adenosine + H2O <=> Inosine + Ammonia (R01560, EC 3.5.4.4). Catalysed by purine-nucleoside/S-methyl-5'-thioadenosine phosphorylase / adenosine deaminase: Bbr_1704.
  Inosine <=> Hypoxanthine. Inosine + Orthophosphate <=> Hypoxanthine + alpha-D-Ribose 1-phosphate (R01863, EC 2.4.2.1). Catalysed by purine-nucleoside/S-methyl-5'-thioadenosine phosphorylase / adenosine deaminase: Bbr_1704.
  Thiamine <=> Thiamin diphosphate. ATP + Thiamine <=> AMP + Thiamin diphosphate (R00619, EC 2.7.6.2). Catalysed by thiamine pyrophosphokinase: Bbr_1232.
  2-trans,6-trans-Farnesal <=> Farnesoic acid. 2-trans,6-trans-Farnesal + NAD+ + H2O <=> Farnesoic acid + NADH + H+ (R08146, EC 1.2.1.3). Catalysed by aldehyde dehydrogenase (NAD+): aldH (Bbr_0581).
  L-Threonine <=> 2-Oxobutanoate. L-Threonine <=> 2-Oxobutanoate + Ammonia (R00996, EC 4.3.1.19). Catalysed by threonine dehydratase: tdcB (Bbr_1854).
  Ammonia <=> L-Glutamine. ATP + L-Glutamate + Ammonia <=> ADP + Orthophosphate + L-Glutamine (R00253, EC 6.3.1.2). Catalysed by glutamine synthetase: glnA1 (Bbr_0670), glnA2 (Bbr_1278).
  Very-long-chain acyl-CoA <=> Very-long-chain alpha-carboxyacyl-CoA. ATP + Very-long-chain acyl-CoA + HCO3- <=> ADP + Orthophosphate + Very-long-chain alpha-carboxyacyl-CoA (R13256, EC 6.4.1.-). Catalysed by acetyl-CoA/propionyl-CoA/long-chain acyl-CoA carboxylase, biotin carboxylase, biotin carboxyl carrier protein: accC.
  Chorismate <=> Anthranilate. Chorismate + Ammonia <=> Anthranilate + Pyruvate + H2O (R00985, EC 4.1.3.27). Catalysed by anthranilate synthase component I: trpE (Bbr_1096).
  Chorismate <=> Anthranilate. Chorismate + L-Glutamine <=> Anthranilate + Pyruvate + L-Glutamate (R00986, EC 4.1.3.27). Catalysed by anthranilate synthase component I: trpE.
  Anthranilate <=> N-(5-Phospho-D-ribosyl)anthranilate. N-(5-Phospho-D-ribosyl)anthranilate + Diphosphate <=> Anthranilate + 5-Phospho-alpha-D-ribose 1-diphosphate (R01073, EC 2.4.2.18). Catalysed by anthranilate phosphoribosyltransferase: trpD (Bbr_1177).
  N-(5-Phospho-D-ribosyl)anthranilate <=> 1-(2-Carboxyphenylamino)-1-deoxy-D-ribulose 5-phosphate (R03509, EC 5.3.1.24). Catalysed by phosphoribosylanthranilate isomerase: trpF (Bbr_1427); phosphoribosyl isomerase A: hisA.
  Indoleglycerol phosphate <=> L-Tryptophan. L-Serine + Indoleglycerol phosphate <=> L-Tryptophan + D-Glyceraldehyde 3-phosphate + H2O (R02722, EC 4.2.1.20). Catalysed by tryptophan synthase alpha chain: trpA; tryptophan synthase beta chain: trpBC.
  O-Phospho-L-homoserine <=> L-Threonine. O-Phospho-L-homoserine + H2O <=> L-Threonine + Orthophosphate (R01466, EC 4.2.3.1). Catalysed by threonine synthase: thrC (Bbr_0715).
  Ascorbate <=> L-Ascorbate 6-phosphate. Protein N(pi)-phospho-L-histidine + Ascorbate <=> Protein histidine + L-Ascorbate 6-phosphate (R07671, EC 2.7.1.194). Catalysed by ascorbate PTS system EIIA or EIIAB component: Bbr_1894; ascorbate PTS system EIIB component: Bbr_1893; ascorbate PTS system EIIC component: Bbr_1892.
  L-Serine <=> Pyruvate. L-Serine <=> Pyruvate + Ammonia (R00220, EC 4.3.1.17, 4.3.1.19). Catalysed by L-serine dehydratase: sdaA (Bbr_0730); threonine dehydratase: tdcB.
  3-Aminopropanal <=> beta-Alanine. 3-Aminopropanal + NAD+ + H2O <=> beta-Alanine + NADH + H+ (R00904, EC 1.2.1.3). Catalysed by aldehyde dehydrogenase (NAD+): aldH.
  L-Glutamate + L-Cysteine <=> gamma-L-Glutamyl-L-cysteine. ATP + L-Glutamate + L-Cysteine <=> ADP + Orthophosphate + gamma-L-Glutamyl-L-cysteine (R00894, EC 6.3.2.2). Catalysed by glutamate---cysteine ligase: gshA (Bbr_1444).
  1D-myo-Inositol 3-phosphate <=> myo-Inositol. 1D-myo-Inositol 3-phosphate + H2O <=> myo-Inositol + Orthophosphate (R01187, EC 3.1.3.25). Catalysed by myo-inositol-1(or 4)-monophosphatase: Bbr_1382.
  N4-Acetylaminobutanal <=> 4-Acetamidobutanoate. N4-Acetylaminobutanal + NAD+ + H2O <=> 4-Acetamidobutanoate + NADH + H+ (R05050, EC 1.2.1.3). Catalysed by aldehyde dehydrogenase (NAD+): aldH.
  Dihydrolipoylprotein <=> Lipoylprotein. Dihydrolipoylprotein + NAD+ <=> Lipoylprotein + NADH + H+ (R03815, EC 1.8.1.4). Catalysed by dihydrolipoyl dehydrogenase: pdhD.
  1-Acyl-sn-glycerol 3-phosphate <=> Phosphatidate. Phosphatidate + CoA <=> 1-Acyl-sn-glycerol 3-phosphate + Acyl-CoA (R02241, EC 2.3.1.51). Catalysed by 1-acyl-sn-glycerol-3-phosphate acyltransferase: plsC2 (Bbr_1175).
  2,5-Dioxopentanoate <=> 2-Oxoglutarate. 2,5-Dioxopentanoate + NADP+ + H2O <=> 2-Oxoglutarate + NADPH + H+ (R00264, EC 1.2.1.3). Catalysed by aldehyde dehydrogenase (NAD+): aldH.
  (S)-1-Pyrroline-5-carboxylate <=> L-Proline. L-Proline + NAD+ <=> (S)-1-Pyrroline-5-carboxylate + NADH + H+ (R01248, EC 1.5.1.2). Catalysed by pyrroline-5-carboxylate reductase: proC.
  Phosphatidate <=> CDP-diacylglycerol. CTP + Phosphatidate <=> Diphosphate + CDP-diacylglycerol (R01799, EC 2.7.7.41). Catalysed by phosphatidate cytidylyltransferase: cdsA (Bbr_1101).
  L-Arogenate <=> L-Phenylalanine. L-Arogenate <=> L-Phenylalanine + H2O + CO2 (R00691, EC 4.2.1.51). Catalysed by chorismate mutase / prephenate dehydratase: pheA.
  UDP-alpha-D-galactose <=> UDP-alpha-D-galactofuranose (R00505, EC 5.4.99.9). Catalysed by UDP-galactopyranose mutase: gif (Bbr_1786).
  Hexadecanoic acid <=> Palmitoyl-CoA. ATP + Hexadecanoic acid + CoA <=> AMP + Palmitoyl-CoA + Diphosphate (R01280, EC 6.2.1.3). Catalysed by long-chain-fatty-acid---CoA ligase: fadD1 (Bbr_0413), fadD2 (Bbr_0921), fadD3 (Bbr_1107), Bbr_1451.
  D-Ribose 5-phosphate <=> 5-Phospho-alpha-D-ribose 1-diphosphate. ATP + D-Ribose 5-phosphate <=> AMP + 5-Phospho-alpha-D-ribose 1-diphosphate (R01049, EC 2.7.6.1). Catalysed by ribose-phosphate pyrophosphokinase: prsA (Bbr_0773).
  D-Ribose 5-phosphate + D-Glyceraldehyde 3-phosphate + L-Glutamine <=> Pyridoxal phosphate. D-Ribose 5-phosphate + D-Glyceraldehyde 3-phosphate + L-Glutamine <=> Pyridoxal phosphate + L-Glutamate + 3 H2O + Orthophosphate (R10089, EC 4.3.3.6). Catalysed by pyridoxal 5'-phosphate synthase pdxS subunit: Bbr_0549; pyridoxal 5'-phosphate synthase pdxT subunit: Bbr_0550.
  2-Oxoadipate <=> Glutaryl-CoA. 2-Oxoadipate + CoA + NAD+ <=> Glutaryl-CoA + CO2 + NADH + H+ (R01933, EC 1.2.1.-). Catalysed by dihydrolipoyl dehydrogenase: pdhD.
  Malonyl-[acyl-carrier protein] + Hexadecanoyl-[acp] <=> 3-Oxostearoyl-[acp]. Hexadecanoyl-[acp] + Malonyl-[acyl-carrier protein] <=> 3-Oxostearoyl-[acp] + Acyl-carrier protein + CO2 (R07762, EC 2.3.1.-). Catalysed by fatty acid synthase, bacteria type: fas.
  3-Oxostearoyl-[acp] <=> (3R)-3-Hydroxyoctadecanoyl-[acyl-carrier protein]. 3-Oxostearoyl-[acp] + NADPH + H+ <=> (3R)-3-Hydroxyoctadecanoyl-[acyl-carrier protein] + NADP+ (R07763, EC 1.1.1.100, 2.3.1.-). Catalysed by 3-oxoacyl-[acyl-carrier protein] reductase: fabG; fatty acid synthase, bacteria type: fas.
  (3R)-3-Hydroxyoctadecanoyl-[acyl-carrier protein] <=> (2E)-Octadecenoyl-[acp]. (3R)-3-Hydroxyoctadecanoyl-[acyl-carrier protein] <=> (2E)-Octadecenoyl-[acp] + H2O (R07764, EC 2.3.1.-). Catalysed by fatty acid synthase, bacteria type: fas.
  (2E)-Octadecenoyl-[acp] <=> Octadecanoyl-[acyl-carrier protein]. (2E)-Octadecenoyl-[acp] + NADH + H+ <=> Octadecanoyl-[acyl-carrier protein] + NAD+ (R07765, EC 2.3.1.-). Catalysed by fatty acid synthase, bacteria type: fas.
  Octanoic acid <=> [Lipoyl-carrier protein E2]-N6-octanoyl-L-lysine. ATP + Octanoic acid + Lipoyl-carrier protein E2 <=> [Lipoyl-carrier protein E2]-N6-octanoyl-L-lysine + AMP + Diphosphate (R12429, EC 6.3.1.20). Catalysed by lipoate---protein ligase: lplA (Bbr_0485).
  CoA <=> Acyl-carrier protein. CoA + Apo-[acyl-carrier protein] <=> Adenosine 3',5'-bisphosphate + Acyl-carrier protein (R01625, EC 2.7.8.7). Catalysed by holo-[acyl-carrier protein] synthase: Bbr_0360.
  Hexadecanoyl-[acp] <=> Palmitoyl-CoA. Hexadecanoyl-[acp] + CoA <=> Palmitoyl-CoA + Acyl-carrier protein (R10700, EC 2.3.1.-). Catalysed by fatty acid synthase, bacteria type: fas.
  Propanoyl-CoA <=> Propanoyl phosphate. Propanoyl-CoA + Orthophosphate <=> Propanoyl phosphate + CoA (R00921, EC 2.3.1.8). Catalysed by phosphate acetyltransferase: pta.
  Fumarate <=> L-Aspartate. L-Aspartate <=> Fumarate + Ammonia (R00490, EC 4.3.1.1). Catalysed by aspartate ammonia-lyase: ansB (Bbr_0348).
  L-Glutamate <=> L-Glutamine. L-Glutamine + H2O <=> L-Glutamate + Ammonia (R00256, EC 6.3.5.5). Catalysed by carbamoyl-phosphate synthase large subunit: carB; carbamoyl-phosphate synthase small subunit: carA.
  L-Glutamate <=> D-Glutamate (R00260, EC 5.1.1.3). Catalysed by glutamate racemase: murI (Bbr_0646).
  2-Oxoglutarate <=> L-Glutamate. 2 L-Glutamate + NADP+ <=> L-Glutamine + 2-Oxoglutarate + NADPH + H+ (R00114, EC 1.4.1.13). Catalysed by glutamate synthase (NADPH) large chain: gltB; glutamate synthase (NADPH) small chain: gltD.
  (4R)-4-Hydroxy-2-oxoglutarate <=> L-erythro-4-Hydroxyglutamate. L-erythro-4-Hydroxyglutamate + 2-Oxoglutarate <=> (4R)-4-Hydroxy-2-oxoglutarate + L-Glutamate (R05052, EC 2.6.1.1). Catalysed by aspartate aminotransferase: aspC; aspartate aminotransferase: Bbr_0988.
  Pyridoxine <=> Pyridoxine phosphate. ATP + Pyridoxine <=> ADP + Pyridoxine phosphate (R01909, EC 2.7.1.35). Catalysed by pyridoxine kinase: Bbr_0806.
  Glycine <=> L-Threonine. L-Threonine <=> Glycine + Acetaldehyde (R00751, EC 4.1.2.48). Catalysed by threonine aldolase: Bbr_0602.
  Acetaldehyde <=> Acetate. Acetaldehyde + NAD+ + H2O <=> Acetate + NADH + H+ (R00710, EC 1.2.1.3). Catalysed by aldehyde dehydrogenase (NAD+): aldH.
  Acetyl phosphate <=> Acetate. Acetyl phosphate + H2O <=> Acetate + Orthophosphate (R00317, EC 3.6.1.7). Catalysed by acylphosphatase: acyP (Bbr_1286).
  Pyruvate <=> Acetyl-CoA. Pyruvate + CoA + NAD+ <=> Acetyl-CoA + CO2 + NADH + H+ (R00209, EC 1.2.1.104). Catalysed by dihydrolipoyl dehydrogenase: pdhD.
  Pyruvate <=> Acetyl-CoA. Acetyl-CoA + Formate <=> CoA + Pyruvate (R00212, EC 2.3.1.54). Catalysed by formate C-acetyltransferase: pfl (Bbr_0787).
  Pyruvate <=> (S)-Lactate. (S)-Lactate + NAD+ <=> Pyruvate + NADH + H+ (R00703, EC 1.1.1.27). Catalysed by L-lactate dehydrogenase: ldh1 (Bbr_0997), ldh2 (Bbr_1273).
  Pyruvate <=> L-Cysteine. L-Cysteine + H2O <=> Hydrogen sulfide + Pyruvate + Ammonia (R00782, EC 4.4.1.13). Catalysed by cysteine-S-conjugate beta-lyase: metC1; cysteine-S-conjugate beta-lyase: metC2.
  L-Cystine <=> Thiocysteine. L-Cystine + H2O <=> Pyruvate + Ammonia + Thiocysteine (R02408, EC 4.4.1.13). Catalysed by cysteine-S-conjugate beta-lyase: metC1; cysteine-S-conjugate beta-lyase: metC2.
  L-Cysteate <=> 3-Sulfopyruvate. L-Cysteate + 2-Oxoglutarate <=> 3-Sulfopyruvate + L-Glutamate (R02433, EC 2.6.1.1). Catalysed by aspartate aminotransferase: aspC; aspartate aminotransferase: Bbr_0988.
  D-Alanine <=> D-Alanyl-D-alanine. ATP + 2 D-Alanine <=> ADP + Orthophosphate + D-Alanyl-D-alanine (R01150, EC 6.3.2.4). Catalysed by D-alanine-D-alanine ligase: ddlA (Bbr_0341).
  3-Sulfinylpyruvate <=> 3-Sulfino-L-alanine. 3-Sulfino-L-alanine + 2-Oxoglutarate <=> 3-Sulfinylpyruvate + L-Glutamate (R02619, EC 2.6.1.1). Catalysed by aspartate aminotransferase: aspC; aspartate aminotransferase: Bbr_0988.
  L-Cysteine + [Enzyme]-cysteine <=> [Enzyme]-S-sulfanylcysteine. [Enzyme]-cysteine + L-Cysteine <=> [Enzyme]-S-sulfanylcysteine + L-Alanine (R07460, EC 2.8.1.7). Catalysed by cysteine desulfurase: iscS (Bbr_1218).
  Mercaptopyruvate <=> L-Cysteine. L-Cysteine + 2-Oxoglutarate <=> Mercaptopyruvate + Glutamate (R00896, EC 2.6.1.1). Catalysed by aspartate aminotransferase: aspC; aspartate aminotransferase: Bbr_0988.
  Phosphoenolpyruvate <=> Pyruvate. Nucleoside triphosphate + Pyruvate <=> NDP + Phosphoenolpyruvate (R02320, EC 2.7.1.40). Catalysed by pyruvate kinase: pyk.
  Oxaloacetate <=> L-Aspartate. L-Aspartate + H2O + Oxygen <=> Oxaloacetate + Ammonia + Hydrogen peroxide (R00357, EC 1.4.3.16). Catalysed by L-aspartate oxidase: nadB.
  2-Oxoglutarate <=> Succinyl-CoA. 2-Oxoglutarate + CoA + NAD+ <=> Succinyl-CoA + CO2 + NADH + H+ (R08549, EC 1.2.1.105). Catalysed by dihydrolipoyl dehydrogenase: pdhD.
  (S)-Methylmalonate semialdehyde <=> Methylmalonate. (S)-Methylmalonate semialdehyde + NAD+ + H2O <=> Methylmalonate + NADH + H+ (R03869, EC 1.2.1.3). Catalysed by aldehyde dehydrogenase (NAD+): aldH.
  Mandelonitrile <=> Prunasin. Prunasin + H2O <=> Mandelonitrile + D-Glucose (R02558, EC 3.2.1.21). Catalysed by beta-glucosidase: bgl2 (Bbr_1442), bgl4 (Bbr_1903), bgl5 (Bbr_1907); beta-glucosidase: cldC (Bbr_0109), bgl3 (Bbr_1655).
  Prunasin <=> Amygdalin. Prunasin + D-Glucose <=> Amygdalin + H2O (R02985, EC 3.2.1.21). Catalysed by beta-glucosidase: bgl2, bgl4, bgl5; beta-glucosidase: cldC, bgl3.
  Quercetin <=> Isoquercitrin. Isoquercitrin + H2O <=> Quercetin + beta-D-Glucose (R13065, EC 3.2.1.21). Catalysed by beta-glucosidase: bgl2, bgl4, bgl5; beta-glucosidase: cldC, bgl3.
  Itaconate <=> Itaconyl-CoA. ATP + Itaconate + CoA <=> ADP + Orthophosphate + Itaconyl-CoA (R02404, EC 6.2.1.5). Catalysed by succinyl-CoA synthetase alpha subunit: sucD; succinyl-CoA synthetase beta subunit: sucC.
  GTP <=> Guanosine 3'-diphosphate 5'-triphosphate. ATP + GTP <=> AMP + Guanosine 3'-diphosphate 5'-triphosphate (R00429, EC 2.7.6.5). Catalysed by GTP diphosphokinase / guanosine-3',5'-bis(diphosphate) 3'-diphosphatase: relA1 (Bbr_1157); GTP pyrophosphokinase: relA2 (Bbr_1190).
  Guanosine 3'-diphosphate 5'-triphosphate <=> Guanosine 3',5'-bis(diphosphate). Guanosine 3'-diphosphate 5'-triphosphate + H2O <=> Guanosine 3',5'-bis(diphosphate) + Orthophosphate (R03409, EC 3.6.1.11, 3.6.1.40). Catalysed by exopolyphosphatase / guanosine-5'-triphosphate,3'-diphosphate pyrophosphatase: Bbr_0728, ppx (Bbr_1455).
  Guanosine 3',5'-bis(diphosphate) <=> GDP. Guanosine 3',5'-bis(diphosphate) + H2O <=> GDP + Diphosphate (R00336, EC 3.1.7.2). Catalysed by GTP diphosphokinase / guanosine-3',5'-bis(diphosphate) 3'-diphosphatase: relA1.
  GDP <=> GTP. GTP + Pyruvate <=> GDP + Phosphoenolpyruvate (R00430, EC 2.7.1.40). Catalysed by pyruvate kinase: pyk.
  GTP <=> 3',5'-Cyclic GMP. GTP <=> 3',5'-Cyclic GMP + Diphosphate (R00434, EC 4.6.1.1). Catalysed by adenylate cyclase: Bbr_0336.
  Guanine <=> GMP. GMP + Diphosphate <=> Guanine + 5-Phospho-alpha-D-ribose 1-diphosphate (R01229, EC 2.4.2.22, 2.4.2.8). Catalysed by hypoxanthine phosphoribosyltransferase: hprT (Bbr_1497); xanthine phosphoribosyltransferase: xpt (Bbr_0883).
  Xanthine <=> Xanthosine 5'-phosphate. Xanthosine 5'-phosphate + Diphosphate <=> Xanthine + 5-Phospho-alpha-D-ribose 1-diphosphate (R02142, EC 2.4.2.22, 2.4.2.8). Catalysed by hypoxanthine phosphoribosyltransferase: hprT; xanthine phosphoribosyltransferase: xpt.
  dGTP <=> dGMP. dGTP + H2O <=> dGMP + Diphosphate (R01855, EC 3.6.1.-). Catalysed by XTP/dITP diphosphohydrolase: Bbr_0403.
  dGTP <=> Deoxyguanosine. dGTP + H2O <=> Deoxyguanosine + Triphosphate (R01856, EC 3.1.5.1). Catalysed by dGTPase: dgt (Bbr_0545).
  GTP <=> dGTP. GTP + Formate <=> dGTP + CO2 + H2O (R11633, EC 1.1.98.6). Catalysed by ribonucleoside-triphosphate reductase (formate): nrdD (Bbr_1447).
  Dihydrofolate <=> Folate. Dihydrofolate + NAD+ <=> Folate + NADH + H+ (R02235, EC 1.5.1.3). Catalysed by dihydrofolate reductase: dfrA.
  Folate <=> Tetrahydrofolate. Tetrahydrofolate + 2 NAD+ <=> Folate + 2 NADH + 2 H+ (R00937, EC 1.5.1.3). Catalysed by dihydrofolate reductase: dfrA.
  Tetrahydrofolate <=> 10-Formyltetrahydrofolate. L-Methionyl-tRNA + 10-Formyltetrahydrofolate <=> Tetrahydrofolate + N-Formylmethionyl-tRNA (R03940, EC 2.1.2.9). Catalysed by methionyl-tRNA formyltransferase: fmt (Bbr_1396).
  Folate <=> Tetrahydrofolate. Tetrahydrofolate + 2 NADP+ <=> Folate + 2 NADPH + 2 H+ (R00940, EC 1.5.1.3). Catalysed by dihydrofolate reductase: dfrA.
  Dihydrofolate <=> Folate. Dihydrofolate + NADP+ <=> Folate + NADPH + H+ (R02236, EC 1.5.1.3). Catalysed by dihydrofolate reductase: dfrA.
  L-Methionine <=> Methanethiol. O-Acetyl-L-homoserine + Methanethiol <=> L-Methionine + Acetate (R00651, EC 2.5.1.49). Catalysed by O-acetylhomoserine (thiol)-lyase: metY (Bbr_0807).
  Adenylyl sulfate <=> P1,P4-Bis(5'-adenosyl)tetraphosphate. Adenylyl sulfate + ATP <=> Sulfate + P1,P4-Bis(5'-adenosyl)tetraphosphate (R01618, EC 2.7.7.53). Catalysed by ATP adenylyltransferase: Bbr_1010.
  Adenosine <=> Adenine. Adenosine + Orthophosphate <=> Adenine + alpha-D-Ribose 1-phosphate (R01561, EC 2.4.2.1). Catalysed by purine-nucleoside/S-methyl-5'-thioadenosine phosphorylase / adenosine deaminase: Bbr_1704.
  AMP <=> Adenine. AMP + Diphosphate <=> Adenine + 5-Phospho-alpha-D-ribose 1-diphosphate (R00190, EC 2.4.2.7). Catalysed by adenine phosphoribosyltransferase: apt (Bbr_1016).
  P1,P4-Bis(5'-adenosyl)tetraphosphate <=> ADP. ADP + ATP <=> Orthophosphate + P1,P4-Bis(5'-adenosyl)tetraphosphate (R00126, EC 2.7.7.53). Catalysed by ATP adenylyltransferase: Bbr_1010.
  ATP <=> 3',5'-Cyclic AMP. ATP <=> 3',5'-Cyclic AMP + Diphosphate (R00089, EC 4.6.1.1). Catalysed by adenylate cyclase: Bbr_0336.
  dATP <=> dADP. dATP + Pyruvate <=> dADP + Phosphoenolpyruvate (R01138, EC 2.7.1.40). Catalysed by pyruvate kinase: pyk.
  dADP <=> dAMP. ATP + dAMP <=> ADP + dADP (R01547, EC 2.7.4.3). Catalysed by adenylate kinase: adk.
  ATP <=> dATP. ATP + Formate <=> dATP + CO2 + H2O (R11634, EC 1.1.98.6). Catalysed by ribonucleoside-triphosphate reductase (formate): nrdD.
  1-(5'-Phosphoribosyl)-5-amino-4-imidazolecarboxamide <=> 5-Amino-4-imidazolecarboxyamide. 1-(5'-Phosphoribosyl)-5-amino-4-imidazolecarboxamide + Diphosphate <=> 5-Amino-4-imidazolecarboxyamide + 5-Phospho-alpha-D-ribose 1-diphosphate (R04378, EC 2.4.2.7). Catalysed by adenine phosphoribosyltransferase: apt.
  IMP <=> Hypoxanthine. IMP + Diphosphate <=> Hypoxanthine + 5-Phospho-alpha-D-ribose 1-diphosphate (R01132, EC 2.4.2.8). Catalysed by hypoxanthine phosphoribosyltransferase: hprT.
  Dimethylallyl diphosphate <=> tRNA containing 6-isopentenyladenosine. Dimethylallyl diphosphate + tRNA adenine <=> Diphosphate + tRNA containing 6-isopentenyladenosine (R01122, EC 2.5.1.75). Catalysed by tRNA dimethylallyltransferase: miaA (Bbr_1188).
  3-Methyl-2-oxobutanoic acid <=> L-Valine. L-Valine + Pyruvate <=> 3-Methyl-2-oxobutanoic acid + L-Alanine (R01215, EC 2.6.1.66). Catalysed by alanine-synthesizing transaminase: Bbr_0999.
  2-Oxobutanoate <=> Propanoyl-CoA. 2-Oxobutanoate + CoA <=> Propanoyl-CoA + Formate (R06987, EC 2.3.1.54). Catalysed by formate C-acetyltransferase: pfl.
  D-Fructose <=> D-Fructose 6-phosphate. ATP + D-Fructose <=> ADP + D-Fructose 6-phosphate (R00760, EC 2.7.1.4). Catalysed by fructokinase: Bbr_1252.
  D-Fructose 1-phosphate <=> Glycerone phosphate. D-Fructose 1-phosphate <=> Glycerone phosphate + D-Glyceraldehyde (R02568, EC 4.1.2.13). Catalysed by fructose-bisphosphate aldolase, class II: fba.
  D-Fructose <=> D-Fructose 1-phosphate. Protein N(pi)-phospho-L-histidine + D-Fructose <=> Protein histidine + D-Fructose 1-phosphate (R03232, EC 2.7.1.202). Catalysed by fructose PTS system EIIA component: Bbr_1387; fructose PTS system EIIB component: Bbr_1386; fructose PTS system EIIBC or EIIC component: Bbr_1385.
  alpha-D-Glucose <=> beta-D-Glucose (R01602, EC 5.1.3.3). Catalysed by aldose 1-epimerase: Bbr_1236, Bbr_1237.
  beta-D-Glucose <=> beta-D-Glucose 6-phosphate. ATP + beta-D-Glucose <=> ADP + beta-D-Glucose 6-phosphate (R01600, EC 2.7.1.2). Catalysed by glucokinase: Bbr_0161, Bbr_0848, Bbr_1250, glk.
  beta-D-Glucose <=> beta-D-Glucose 6-phosphate. Polyphosphate + beta-D-Glucose <=> Polyphosphate + beta-D-Glucose 6-phosphate (R02187, EC 2.7.1.63). Catalysed by polyphosphate glucokinase: Bbr_1325.
  alpha-D-Glucose <=> Dextrin. Dextrin + H2O <=> D-Glucose + Dextrin (R01791, EC 3.2.1.10). Catalysed by oligo-1,6-glucosidase: agl2 (Bbr_0559), agl1 (Bbr_1855).
  CTP <=> CMP. CTP + H2O <=> CMP + Diphosphate (R00515, EC 3.6.1.-). Catalysed by nucleoside triphosphate pyrophosphatase: Bbr_1749.
  Cytidine <=> Uridine. Cytidine + H2O <=> Uridine + Ammonia (R01878, EC 3.5.4.5). Catalysed by cytidine deaminase: Bbr_0890.
  Uracil <=> Cytosine. Cytosine + H2O <=> Uracil + Ammonia (R00974, EC 3.5.4.1). Catalysed by cytosine/creatinine deaminase: codA (Bbr_1355).
  dCTP <=> dUTP. dCTP + H2O <=> dUTP + Ammonia (R02325, EC 3.5.4.13). Catalysed by dCTP deaminase: dcd (Bbr_1875).
  dUDP <=> dUMP. ATP + dUMP <=> ADP + dUDP (R02098, EC 2.7.4.9). Catalysed by dTMP kinase: tmk.
  dUTP <=> UTP. UTP + Formate <=> dUTP + CO2 + H2O (R11635, EC 1.1.98.6). Catalysed by ribonucleoside-triphosphate reductase (formate): nrdD.
  CTP <=> dCTP. CTP + Formate <=> dCTP + CO2 + H2O (R11636, EC 1.1.98.6). Catalysed by ribonucleoside-triphosphate reductase (formate): nrdD.
  L-Serine <=> Dehydroalanine. L-Serine <=> Dehydroalanine + H2O (R00590, EC 4.3.1.17). Catalysed by L-serine dehydratase: sdaA.
  L-Serine <=> L-Cysteine. L-Serine + Hydrogen sulfide <=> L-Cysteine + H2O (R00891, EC 4.2.1.22). Catalysed by cystathionine beta-synthase: cysK.
  Chitin <=> N-Acetyl-D-glucosamine. Chitin + H2O <=> N-Acetyl-D-glucosamine + Chitin (R01206, EC 3.2.1.14). Catalysed by chitinase: Bbr_0627.
  Chitin <=> Chitobiose. Chitin + H2O <=> Chitobiose + Chitin (R02334, EC 3.2.1.14). Catalysed by chitinase: Bbr_0627.
  Hydroxyproline <=> L-1-Pyrroline-3-hydroxy-5-carboxylate. Hydroxyproline + NAD+ <=> L-1-Pyrroline-3-hydroxy-5-carboxylate + NADH + H+ (R03291, EC 1.5.1.2). Catalysed by pyrroline-5-carboxylate reductase: proC.
  Hydroxyproline <=> L-1-Pyrroline-3-hydroxy-5-carboxylate. Hydroxyproline + NADP+ <=> L-1-Pyrroline-3-hydroxy-5-carboxylate + NADPH + H+ (R03293, EC 1.5.1.2). Catalysed by pyrroline-5-carboxylate reductase: proC.
  alpha-D-Ribose 1-phosphate <=> D-Ribose 5-phosphate (R01057, EC 5.4.2.2). Catalysed by phosphoglucomutase: pgm.
  UMP <=> UTP. UTP + H2O <=> UMP + Diphosphate (R00662, EC 3.6.1.-). Catalysed by nucleoside triphosphate pyrophosphatase: Bbr_1749.
  UMP <=> Uracil. UMP + Diphosphate <=> Uracil + 5-Phospho-alpha-D-ribose 1-diphosphate (R00966, EC 2.4.2.9). Catalysed by uracil phosphoribosyltransferase: upp (Bbr_1777).
  Thiamin diphosphate <=> Thiamin triphosphate. Thiamin diphosphate + ADP <=> Thiamin triphosphate + AMP (R11319, EC 2.7.4.3). Catalysed by adenylate kinase: adk.
  Inositol 1-phosphate <=> myo-Inositol. Inositol 1-phosphate + H2O <=> myo-Inositol + Orthophosphate (R01185, EC 3.1.3.25). Catalysed by myo-inositol-1(or 4)-monophosphatase: Bbr_1382.
  meso-2,6-Diaminoheptanedioate <=> UDP-N-acetylmuramoyl-L-alanyl-gamma-D-glutamyl-meso-2,6-diaminopimelate. ATP + UDP-N-acetylmuramoyl-L-alanyl-D-glutamate + meso-2,6-Diaminoheptanedioate <=> ADP + Orthophosphate + UDP-N-acetylmuramoyl-L-alanyl-gamma-D-glutamyl-meso-2,6-diaminopimelate (R02788, EC 6.3.2.13). Catalysed by UDP-N-acetylmuramoyl-L-alanyl-D-glutamate--2,6-diaminopimelate ligase: mur (Bbr_1240).
  UDP-N-acetylmuramoyl-L-alanyl-gamma-D-glutamyl-meso-2,6-diaminopimelate <=> UDP-N-acetylmuramoyl-L-alanyl-D-glutamyl-6-carboxy-L-lysyl-D-alanyl-D-alanine. ATP + UDP-N-acetylmuramoyl-L-alanyl-gamma-D-glutamyl-meso-2,6-diaminopimelate + D-Alanyl-D-alanine <=> ADP + Orthophosphate + UDP-N-acetylmuramoyl-L-alanyl-D-glutamyl-6-carboxy-L-lysyl-D-alanyl-D-alanine (R04617, EC 6.3.2.10). Catalysed by UDP-N-acetylmuramoyl-tripeptide--D-alanyl-D-alanine ligase: murF (Bbr_1261).
  UDP-N-acetylmuramoyl-L-alanyl-D-glutamyl-6-carboxy-L-lysyl-D-alanyl-D-alanine <=> Undecaprenyl-diphospho-N-acetylmuramoyl-L-alanyl-D-glutamyl-meso-2,6-diaminopimeloyl-D-alanyl-D-alanine. UDP-N-acetylmuramoyl-L-alanyl-D-glutamyl-6-carboxy-L-lysyl-D-alanyl-D-alanine + di-trans,poly-cis-Undecaprenyl phosphate <=> UMP + Undecaprenyl-diphospho-N-acetylmuramoyl-L-alanyl-D-glutamyl-meso-2,6-diaminopimeloyl-D-alanyl-D-alanine (R05630, EC 2.7.8.13). Catalysed by phospho-N-acetylmuramoyl-pentapeptide-transferase: murX (Bbr_1260).

This pathway is Metabolic pathways - Bifidobacterium breve UCC2003.
KEGG pathway bbru01100
